Path2Models BMID000000141574: Xylene degradation
Organism: Bacillus megaterium (strain DSM 319)
7 reactions and 11 genes.
The model assigns no subsystems; reactions are grouped by the KEGG pathway of their KEGG reaction, so a group may be only a fragment of its pathway. Arrows are two-way because the pipeline did not curate directions.

- pyruvate + propanal ⇌ 4-hydroxy-2-oxohexanoate in the intracellular. R05298 (EC 4.1.3.-, 4.1.3.39), encoded by BMD_1715 or BMD_3572 or MetaCyc_GIVX_3572_MONOMER.
- 2-Hydroxy-cis-hex-2,4-dienoate + H2O ⇌ 4-hydroxy-2-oxohexanoate in the intracellular. R05297 (EC 4.2.1.132, 4.2.1.80), no gene assigned.
- pyruvate + acetaldehyde ⇌ 4-hydroxy-2-oxopentanoate in the intracellular. 4-hydroxy-2-oxopentanoate pyruvate-lyase (acetaldehyde-forming) (EC 4.1.3.39), encoded by BMD_1715 or BMD_3572 or MetaCyc_GIVX_3572_MONOMER.
- H(+) + NADH(2-) + acetyl-CoA(4-) ⇌ CoA + acetaldehyde + NAD(+) in the intracellular. acetaldehyde:NAD+ oxidoreductase (CoA-acetylating) (EC 1.2.1.10), encoded by BMD_3573 or MetaCyc_GIVX_2096_MONOMER or MetaCyc_GIVX_3573_MONOMER or MetaCyc_GIVX_3662_MONOMER.
- H2O + 2-Hydroxy-5-methyl-cis,cis-muconic semialdehyde + NAD(+) ⇌ H(+) + H(+) + NADH(2-) + 2-Hydroxy-5-methyl-cis,cis-muconate in the intracellular. 2-hydroxy-5-methyl-cis,cis-muconic semialdehyde:NAD+ 6-oxidoreductase (EC 1.2.1.32), encoded by BMD_3575.
- 2-Hydroxy-5-methyl-cis,cis-muconate ⇌ 5-methyl-2-oxo-3-hexene-1,6-dioate in the intracellular. 2-Hydroxy-5-methyl-cis,cis-muconate 2-Oxo-5-methyl-cis-muconate isomerase (EC 5.3.2.-), encoded by BMD_3570 or BMD_5182.
- H(+) + 5-methyl-2-oxo-3-hexene-1,6-dioate ⇌ CO(2) + 2-Hydroxy-cis-hex-2,4-dienoate in the intracellular. 2-Oxo-5-methyl-cis-muconate carboxy-lyase (EC 4.1.1.77), encoded by BMD_3571.

Genes: BMD_1715, BMD_3572, MetaCyc_GIVX_3572_MONOMER, BMD_3573, MetaCyc_GIVX_2096_MONOMER, MetaCyc_GIVX_3573_MONOMER, MetaCyc_GIVX_3662_MONOMER, BMD_3575, BMD_3570, BMD_5182, BMD_3571